1496.6058.PATRIC.KEGGprot.bhi (csbl/cdifficile_diet_interactions): Streptomycin biosynthesis
Organism: an organism or community that the file does not name
3 reactions and 12 genes.
The model file names no subsystems; reactions are grouped by the subsystem or pathway that their identifiers have in BiGG, VMH, KEGG or MetaCyc, so a group may be only a fragment of its pathway.
The model names genes by KEGG entries, such as bce:BC0441. These are probably homologs, not this organism's own genes.

1. Hexokinase (rxn34232_c), EC 2.7.1.1, 2.7.1.2
   D-Glucose + ATP <-> D-glucose-6-phosphate + ADP + H+  (cytosol)
   Genes: bce:BC0441 or myl:C3E77_01360 or pnr:AT302_01195 or cdf:CD630_24590 or upv:EJN92_03410 or mtim:DIR46_18455 or mfla:GO485_10425 or plw:D5F53_09795 or vil:CFK37_10350 or aqt:FN924_15425

2. Dtdp-Glucose 4,6-Dehydratase (rxn33182_c), EC 4.2.1.46
   dTDPglucose -> dTDP-4-oxo-6-deoxy-D-glucose + H2O  (cytosol)
   Genes: fus:HMPREF0409_01004

3. myo-Inositol:NAD+ 2-oxidoreductase (rxn00879_c), EC 1.1.1.18
   L-Inositol + NAD <-> 2-Inosose + NADH + H+  (cytosol)
   Genes: phy:AJ81_08215